Zeatin biosynthesis in Salmonella enterica subsp enterica serovar Agona str 07 O 05
Subsystem of AGORA2 Salmonella enterica subsp enterica serovar Agona str 07 O 05, a genome-scale metabolic model of Salmonella enterica subsp enterica serovar Agona str 07 O 05, version 2.01. It holds 3 reactions and 3 genes.

1. 2-Isopentenyl-diphosphate:ATP delta2-isopentenyltransferase
   ATP + Dimethylallyl diphosphate + proton <=> Isopentenyladenosine-5-triphosphate + Diphosphate  (cytosol)
   Genes: WP_000764711.1 or SA07_RS12415

2. O-Acetyl-L-serine acetate-lyase (adding N6-substituted adenine)
   O-Acetyl-L-serine + trans-Zeatin <=> Acetate + proton + Lupinate  (cytosol)
   Genes: WP_001109234.1

3. 2-Isopentenyl-diphosphate:ADP delta2-isopentenyltransferase
   ADP + Dimethylallyl diphosphate + proton <=> Isopnetenyladenosine-5-diphosphate + Diphosphate  (cytosol)
   Genes: SA07_RS12415 or WP_000764711.1